Valine, leucine and isoleucine biosynthesis in Pseudomonas putida KT2440
Subsystem of iJN1462 (nk17111025-hub/ATCC23270-GEM), a genome-scale metabolic model of Pseudomonas putida KT2440. It holds 3 reactions and 5 genes.
The model file names no subsystems; reactions are grouped by the subsystem or pathway that their identifiers have in BiGG, VMH, KEGG or MetaCyc, so a group may be only a fragment of its pathway.

- R 2 3 Dihydroxy 3 methylbutanoate → 3 Methyl 2 oxobutanoate + H2O in the cytosol. Dihydroxy-acid dehydratase, 3-Methyl-2-oxobutanoate, (EC 4.2.1.9), encoded by ilvD.
- ATP + tRNA_Val + L_Valine → AMP + Diphosphate + L Valyl tRNA Val in the cytosol. Valine---tRNA ligase, (EC 6.1.1.9), encoded by valS.
- L_Threonine → 2_Oxobutanoate + Ammonium in the cytosol. Threonine ammonia-lyase (EC 4.3.1.19), encoded by ilvA-I or PP_4430 or ilvA-II.